# Pyrimidine metabolism - Microbacterium sp. XT11
KEGG pathway mix00240
Organism: Microbacterium sp. XT11 (Prokaryotes > Bacteria > Actinomycetota > Microbacterium)
Projected from a reference pathway through KEGG orthologs, so not all of it need apply to this organism.
Only part of this genome's gene assignments is listed here.
Class: Metabolism > Nucleotide metabolism

## Deoxyribonucleotide biosynthesis, ADP/GDP/CDP/UDP => dATP/dGTP/dCTP/dUTP (module M00053, partly present)
1) ADP => dADP. dADP + Thioredoxin disulfide + H2O <=> Thioredoxin + ADP (R02017, EC 1.17.4.1). Catalysed by ribonucleoside-diphosphate reductase beta chain: AB663_003302.
2) dADP => dATP. ATP + dADP <=> ADP + dATP (R01137, EC 2.7.4.6). Catalysed by nucleoside-diphosphate kinase: AB663_002824.
3) New starting compound: GDP => dGDP. dGDP + Thioredoxin disulfide + H2O <=> GDP + Thioredoxin (R02019, EC 1.17.4.1). Catalysed by ribonucleoside-diphosphate reductase beta chain: AB663_003302.
4) dGDP => dGTP. ATP + dGDP <=> ADP + dGTP (R01857, EC 2.7.4.6). Catalysed by nucleoside-diphosphate kinase: AB663_002824.
5) New starting compound: CDP => dCDP. dCDP + Thioredoxin disulfide + H2O <=> Thioredoxin + CDP (R02024, EC 1.17.4.1). Catalysed by ribonucleoside-diphosphate reductase beta chain: AB663_003302.
6) dCDP <=> dCTP. ATP + dCDP <=> ADP + dCTP (R02326, EC 2.7.4.6). Catalysed by nucleoside-diphosphate kinase: AB663_002824.
7) New starting compound: UDP => dUDP. dUDP + Thioredoxin disulfide + H2O <=> Thioredoxin + UDP (R02018, EC 1.17.4.1). Catalysed by ribonucleoside-diphosphate reductase beta chain: AB663_003302.
8) dUDP <=> dUTP. ATP + dUDP <=> ADP + dUTP (R02331, EC 2.7.4.6). Catalysed by nucleoside-diphosphate kinase: AB663_002824.

## Pyrimidine ribonucleotide biosynthesis, UMP => UDP/UTP,CDP/CTP (module M00052, partly present)
1) UMP <=> UDP. ATP + UMP <=> ADP + UDP (R00158, EC 2.7.4.22). Catalysed by uridylate kinase: AB663_002405.
2) UDP <=> UTP. ATP + UDP <=> ADP + UTP (R00156, EC 2.7.4.6). Catalysed by nucleoside-diphosphate kinase: AB663_002824.
3) UTP => CTP. Reaction R00571 or R00573.
4) CTP <=> CDP. ATP + CDP <=> ADP + CTP (R00570, EC 2.7.4.6). Catalysed by nucleoside-diphosphate kinase: AB663_002824.

## Further reactions
- L-Glutamine => Carbamoyl phosphate. 2 ATP + L-Glutamine + HCO3- + H2O <=> 2 ADP + Orthophosphate + L-Glutamate + Carbamoyl phosphate (R00575, EC 6.3.5.5). Catalysed by carbamoyl-phosphate synthase large subunit: AB663_002533; carbamoyl-phosphate synthase small subunit: AB663_002534.
- Carbamoyl phosphate => N-Carbamoyl-L-aspartate. Carbamoyl phosphate + L-Aspartate <=> Orthophosphate + N-Carbamoyl-L-aspartate (R01397, EC 2.1.3.2). Catalysed by aspartate carbamoyltransferase catalytic subunit: AB663_002537.
- (S)-Dihydroorotate <=> Orotate. (S)-Dihydroorotate + Quinone <=> Orotate + Hydroquinone (R01868, EC 1.3.5.2). Catalysed by dihydroorotate dehydrogenase: AB663_002886.
- dUMP => dTMP. dUMP + 5,10-Methylenetetrahydrofolate <=> Dihydrofolate + dTMP (R02101, EC 2.1.1.45). Catalysed by thymidylate synthase: AB663_002204.
- dTDP <=> dTTP. ATP + dTDP <=> ADP + dTTP (R02093, EC 2.7.4.6). Catalysed by nucleoside-diphosphate kinase: AB663_002824.
- Uracil => UMP. UMP + Diphosphate <=> Uracil + 5-Phospho-alpha-D-ribose 1-diphosphate (R00966, EC 2.4.2.9). Catalysed by uracil phosphoribosyltransferase: AB663_001510; pyrimidine operon attenuation protein / uracil phosphoribosyltransferase: AB663_002538.
- UMP => Uridine. UMP + H2O <=> Uridine + Orthophosphate (R00963, EC 3.1.3.5). Catalysed by 5'-nucleotidase: AB663_000569.
- dUMP => Deoxyuridine. dUMP + H2O <=> Deoxyuridine + Orthophosphate (R02102, EC 3.1.3.5). Catalysed by 5'-nucleotidase: AB663_000569.
- Deoxyuridine <=> Uracil. Deoxyuridine + Orthophosphate <=> Uracil + 2-Deoxy-D-ribose 1-phosphate (R02484, EC 2.4.2.4). Catalysed by thymidine phosphorylase: AB663_003200.
- dTMP => Thymidine. dTMP + H2O <=> Thymidine + Orthophosphate (R01569, EC 3.1.3.5). Catalysed by 5'-nucleotidase: AB663_000569.
- Thymidine <=> Thymine + 2-Deoxy-D-ribose 1-phosphate. Thymidine + Orthophosphate <=> Thymine + 2-Deoxy-D-ribose 1-phosphate (R01570, EC 2.4.2.4). Catalysed by thymidine phosphorylase: AB663_003200.
- CMP => Cytidine. CMP + H2O <=> Cytidine + Orthophosphate (R00511, EC 3.1.3.5). Catalysed by 5'-nucleotidase: AB663_000569.
- CMP <=> CDP. ATP + CMP <=> ADP + CDP (R00512, EC 2.7.4.25). Catalysed by CMP/dCMP kinase: AB663_003018.
- dCMP => Deoxycytidine. dCMP + H2O <=> Deoxycytidine + Orthophosphate (R01664, EC 3.1.3.5). Catalysed by 5'-nucleotidase: AB663_000569.
- dCMP <=> dCDP. ATP + dCMP <=> ADP + dCDP (R01665, EC 2.7.4.25). Catalysed by CMP/dCMP kinase: AB663_003018.
- 2'-Deoxy-5-hydroxymethylcytidine-5'-diphosphate => 2'-Deoxy-5-hydroxymethylcytidine-5'-triphosphate. 2'-Deoxy-5-hydroxymethylcytidine-5'-diphosphate + ATP <=> 2'-Deoxy-5-hydroxymethylcytidine-5'-triphosphate + ADP (R00139, EC 2.7.4.6). Catalysed by nucleoside-diphosphate kinase: AB663_002824.
- Deoxycytidine => Deoxyuridine. Deoxycytidine + H2O <=> Deoxyuridine + Ammonia (R02485, EC 3.5.4.5). Catalysed by cytidine deaminase: AB663_003201.
- Cytidine => Uridine. Cytidine + H2O <=> Uridine + Ammonia (R01878, EC 3.5.4.5). Catalysed by cytidine deaminase: AB663_003201.
